Vitamin B6 metabolism in an organism or community that the file does not name
Subsystem of 895_or_mb1_mdr_rdr_dp_mb2_lib_bz_fix (JorgeAEP/JorgeEspejel_MasterThesis), a genome-scale metabolic model of an organism or community that the file does not name. It holds 3 reactions and 1 gene.
The model file names no subsystems; reactions are grouped by the subsystem or pathway that their identifiers have in BiGG, VMH, KEGG or MetaCyc, so a group may be only a fragment of its pathway.

1. Pyridoxamine-pyruvic transaminase (PDYXPT_c)
   Pyridoxamine + Pyruvate <=> L-Alanine + Pyridoxal  (cytosol)

2. Pyridoxine:NADP+ 4-oxidoreductase (PYDXOR), EC 1.1.1.65
   H+ + NADPH + Pyridoxal => NADP+ + Pyridoxine  (cytosol)

3. Pyridoxine oxidase (PYDXNO), EC 1.1.3.12, 1.4.3.5
   O2 + Pyridoxine => Hydrogen peroxide + Pyridoxal  (cytosol)
   Genes: OKGECE_00398